Cardiolipin Biosynthesis CL(a-13:0/i-13:0/20:0/23:0) (SMP0433490, PW448139)

Organism: Mus musculus
Category: Metabolite Pathway / Metabolic
Propagated by homology from PW386497

Description:
Cardiolipin (CL) is an important component of the inner mitochondrial membrane where it constitutes about 20% of the total lipid composition. It is essential for the optimal function of numerous enzymes that are involved in mitochondrial energy metabolism (Wikipedia). Cardiolipin biosynthesis occurs mainly in the mitochondria, but there also exists an alternative synthesis route for CDP-diacylglycerol that takes place in the endoplasmic reticulum. This second route may supplement this pathway. All membrane-localized enzymes are coloured dark green in the image. First, dihydroxyacetone phosphate (or glycerone phosphate) from glycolysis is used by the cytosolic enzyme glycerol-3-phosphate dehydrogenase [NAD(+)] to synthesize sn-glycerol 3-phosphate. Second, the mitochondrial outer membrane enzyme glycerol-3-phosphate acyltransferase esterifies an acyl-group to the sn-1 position of sn-glycerol 3-phosphate to form 1-acyl-sn-glycerol 3-phosphate (lysophosphatidic acid or LPA). Third, the enzyme 1-acyl-sn-glycerol-3-phosphate acyltransferase converts LPA into phosphatidic acid (PA or 1,2-diacyl-sn-glycerol 3-phosphate) by esterifying an acyl-group to the sn-2 position of the glycerol backbone. PA is then transferred to the inner mitochondrial membrane to continue cardiolipin synthesis. Fourth, magnesium-dependent phosphatidate cytidylyltransferase catalyzes the conversion of PA into CDP-diacylglycerol. Fifth, CDP-diacylglycerol--glycerol-3-phosphate 3-phosphatidyltransferase synthesizes phosphatidylglycerophosphate (PGP). Sixth, phosphatidylglycerophosphatase and protein-tyrosine phosphatase dephosphorylates PGP to form phosphatidylglycerol (PG). Last, cardiolipin synthase catalyzes the synthesis of cardiolipin by transferring a phosphatidyl group from a second CDP-diacylglycerol to PG. It requires a divalent metal cation cofactor.

Reactions among these elements:
1. Dihydroxyacetone phosphate + NADH => Glycerol 3-phosphate + NAD; catalyst: Glycerol-3-phosphate dehydrogenase [NAD(+)], cytoplasmic (Gpd1)
2. Anteisotridecanoyl-CoA + Glycerol 3-phosphate => Coenzyme A + LysoPA(a-13:0/0:0); catalyst: Glycerol-3-phosphate acyltransferase
3. LysoPA(a-13:0/0:0) + Isotridecanoyl-CoA => PA(a-13:0/i-13:0) + Coenzyme A; catalyst: 1-Acyl-sn-glycerol-3-phosphate acyltransferase epsilon
4. Cytidine triphosphate + PA(a-13:0/i-13:0) => Pyrophosphate + CDP-DG(a-13:0/i-13:0); catalyst: Phosphatidate cytidylyltransferase 2
5. CDP-DG(a-13:0/i-13:0) + Glycerol 3-phosphate => PGP(a-13:0/i-13:0) + Cytidine monophosphate; catalyst: CDP-diacylglycerol--glycerol-3-phosphate 3-phosphatidyltransferase, mitochondrial

Proteins:
Glycerol-3-phosphate dehydrogenase [NAD(+)], cytoplasmic (Gpd1, P13707); Glycerol-3-phosphate dehydrogenase [NAD(+)], cytoplasmic (Gpd1, Q5DTS5); 1-Acyl-sn-glycerol-3-phosphate acyltransferase epsilon (Agpat5, Q9D1E8); 1-acyl-sn-glycerol-3-phosphate acyltransferase epsilon (Agpat5, Q8CGN6); Phosphatidate cytidylyltransferase 2 (Cds2, Q99L43); Phosphatidate cytidylyltransferase 2 (Cds2, Q6NSU1); CDP-diacylglycerol--glycerol-3-phosphate 3-phosphatidyltransferase, mitochondrial (Pgs1, Q8BHF7); CDP-diacylglycerol--glycerol-3-phosphate 3-phosphatidyltransferase, mitochondrial (Pgs1, Q8R4R7); Phosphatidylglycerophosphatase and protein-tyrosine phosphatase 1 (Ptpmt1, Q66GT5); Phosphatidylglycerophosphatase and protein-tyrosine phosphatase 1 (Ptpmt1, Q9D622); Glycerol-3-phosphate acyltransferase; Cardiolipin synthase

Genes in the diagram:
Gpam, Crls1

Metabolites:
Anteisotridecanoyl-CoA; CDP-DG(a-13:0/i-13:0); Coenzyme A; Cytidine monophosphate; Cytidine triphosphate; Dihydroxyacetone phosphate; Glycerol 3-phosphate; Hydrogen Ion; Isotridecanoyl-CoA; LysoPA(a-13:0/0:0); NAD; NADH; PA(a-13:0/i-13:0); PG(16:0/16:0); PGP(a-13:0/i-13:0); Phosphate; Pyrophosphate; Water

References:
PMID 3027100, PMID 3755721, PMID 3015943, PMID 1721057, PMID 16682971, PMID 16141072